# Cardiolipin Biosynthesis CL(8:0/a-15:0/i-20:0/i-21:0) (SMP0359404)

Organism: Homo sapiens
Category: Metabolite Pathway / Metabolic

## Summary
Cardiolipin (CL) is an important component of the inner mitochondrial membrane where it constitutes about 20% of the total lipid composition. It is essential for the optimal function of numerous enzymes that are involved in mitochondrial energy metabolism (Wikipedia). Cardiolipin biosynthesis occurs mainly in the mitochondria, but there also exists an alternative synthesis route for CDP-diacylglycerol that takes place in the endoplasmic reticulum. This second route may supplement this pathway. All membrane-localized enzymes are coloured dark green in the image. First, dihydroxyacetone phosphate (or glycerone phosphate) from glycolysis is used by the cytosolic enzyme glycerol-3-phosphate dehydrogenase [NAD(+)] to synthesize sn-glycerol 3-phosphate. Second, the mitochondrial outer membrane enzyme glycerol-3-phosphate acyltransferase esterifies an acyl-group to the sn-1 position of sn-glycerol 3-phosphate to form 1-acyl-sn-glycerol 3-phosphate (lysophosphatidic acid or LPA). Third, the enzyme 1-acyl-sn-glycerol-3-phosphate acyltransferase converts LPA into phosphatidic acid (PA or 1,2-diacyl-sn-glycerol 3-phosphate) by esterifying an acyl-group to the sn-2 position of the glycerol backbone. PA is then transferred to the inner mitochondrial membrane to continue cardiolipin synthesis. Fourth, magnesium-dependent phosphatidate cytidylyltransferase catalyzes the conversion of PA into CDP-diacylglycerol. Fifth, CDP-diacylglycerol--glycerol-3-phosphate 3-phosphatidyltransferase synthesizes phosphatidylglycerophosphate (PGP). Sixth, phosphatidylglycerophosphatase and protein-tyrosine phosphatase dephosphorylates PGP to form phosphatidylglycerol (PG). Last, cardiolipin synthase catalyzes the synthesis of cardiolipin by transferring a phosphatidyl group from a second CDP-diacylglycerol to PG. It requires a divalent metal cation cofactor.

## Reactions among these elements
1. Dihydroxyacetone phosphate + NADH => Glycerol 3-phosphate + NAD; catalysed by Glycerol-3-phosphate dehydrogenase [NAD(+)], cytoplasmic (GPD1)
2. Octanoyl-CoA + Glycerol 3-phosphate => Coenzyme A + LysoPA(8:0/0:0); catalysed by Glycerol-3-phosphate acyltransferase (GPAM)
3. LysoPA(8:0/0:0) + Anteisopentadecanoyl-CoA => Coenzyme A + PA(8:0/a-15:0); catalysed by 1-Acyl-sn-glycerol-3-phosphate acyltransferase epsilon

## Proteins
Glycerol-3-phosphate dehydrogenase [NAD(+)], cytoplasmic (GPD1, P21695); 1-Acyl-sn-glycerol-3-phosphate acyltransferase epsilon (AGPAT5, Q9NUQ2); Phosphatidate cytidylyltransferase 2 (CDS2, O95674); CDP-diacylglycerol--glycerol-3-phosphate 3-phosphatidyltransferase, mitochondrial (PGS1, Q32NB8); Phosphatidylglycerophosphatase and protein-tyrosine phosphatase 1 (PTPMT1, Q8WUK0); Cardiolipin synthase (CRLS1, Q9UJA2); Glycerol-3-phosphate acyltransferase

## Genes in the diagram
GPAM

## Metabolites
Anteisopentadecanoyl-CoA; CDP-DG(i-20:0/i-21:0); Coenzyme A; Cytidine monophosphate; Cytidine triphosphate; Dihydroxyacetone phosphate; Glycerol 3-phosphate; Hydrogen Ion; LysoPA(8:0/0:0); NAD; NADH; Octanoyl-CoA; PA(8:0/a-15:0); PG(16:0/16:0); Phosphate; Pyrophosphate; Water

## References
PMID 16678169, PMID 21173190, PMID 22409430, PMID 18238778, PMID 24549054, PMID 7772607, PMID 14702039, PMID 17974005